Transport in an organism or community that the file does not name
Subsystem of draft (petemeng/metagenomics-best-practices), a genome-scale metabolic model of an organism or community that the file does not name. It holds 56 reactions and 47 genes.
The model file names no subsystems; reactions are grouped by the subsystem or pathway that their identifiers have in BiGG, VMH, KEGG or MetaCyc, so a group may be only a fragment of its pathway.

- N-Acetyl-D-glucosamine [extracellular space] + Phosphoenolpyruvate [cytosol] => N-Acetyl-D-glucosamine 6-phosphate [cytosol] + Pyruvate [cytosol]. N-Acetyl-D-glucosamine transport via PEP:Pyr PTS, encoded by TRUNC_100__k141_38696_6 and TRUNC_100__k141_38696_7.
- D-Galactose [extracellular space] + Phosphoenolpyruvate [cytosol] <=> D-Galactose 6-phosphate [cytosol] + Pyruvate [cytosol]. Galactose transport via PTS, encoded by TRUNC_100__k141_38696_6 and TRUNC_100__k141_38696_7.
- L-Aspartate [extracellular space] + H+ [extracellular space] => L-Aspartate [cytosol] + H+ [cytosol]. L aspartate reversible transport via proton symport, encoded by TRUNC_100__k141_13204_14.
- Beta-Alanine [extracellular space] + H+ [extracellular space] => Beta-Alanine [cytosol] + H+ [cytosol]. Beta Alanine transport in via proton symport, no gene assigned.
- 2 Ferrocytochrome c C42H53FeN8O6S2 [cytosol] + Hydrogen peroxide [periplasm] => 2 Ferricytochrome c C42H52FeN8O6S2 [cytosol] + 2 H2O [periplasm]. Cytochrome c peroxidase, encoded by TRUNC_100__k141_10972_30.
- ATP [cytosol] + Choline [extracellular space] + H2O [cytosol] => ADP [cytosol] + Choline [cytosol] + H+ [cytosol] + Phosphate [cytosol]. Choline transport via ABC system, encoded by TRUNC_100__k141_31794_12.
- ATP [cytosol] + Co2+ [extracellular space] + H2O [cytosol] => ADP [cytosol] + Co2+ [cytosol] + H+ [cytosol] + Phosphate [cytosol]. Cobalt transport via ABC system, encoded by TRUNC_100__k141_13458_17 or TRUNC_100__k141_40894_25.
- Chromate [cytosol] + H+ [extracellular space] => Chromate [extracellular space] + H+ [cytosol]. Chromate transport out via proton antiport, no gene assigned.
- ATP [cytosol] + Fe2+ [extracellular space] + H2O [cytosol] => ADP [cytosol] + Fe2+ [cytosol] + H+ [cytosol] + Phosphate [cytosol]. Iron (II) transport via ABC system, encoded by TRUNC_100__k141_26498_2.
- Iron (Fe3+) [extracellular space] <=> Iron (Fe3+) [cytosol]. Ferric iron uptake, plasma membrane, encoded by TRUNC_100__k141_55353_46.
- Folate [extracellular space] + H+ [extracellular space] => Folate [cytosol] + H+ [cytosol]. Folate transport via proton simport, encoded by TRUNC_100__k141_50134_15.
- Formate [extracellular space] + H+ [extracellular space] => Formate [cytosol] + H+ [cytosol]. Formate transport in via proton symport, encoded by TRUNC_100__k141_21507_30.
- D-Fructose [extracellular space] + Phosphoenolpyruvate [cytosol] => D-Fructose 1-phosphate [cytosol] + Pyruvate [cytosol]. D-fructose transport via PEP:Pyr PTS, encoded by TRUNC_100__k141_20443_98 or TRUNC_100__k141_38696_8 or (TRUNC_100__k141_38696_6 and TRUNC_100__k141_38696_7) or (TRUNC_100__k141_20443_98 and TRUNC_100__k141_38696_6 and TRUNC_100__k141_38696_7).
- Galactitol [extracellular space] + Phosphoenolpyruvate [cytosol] => Galactitol 1-phosphate [cytosol] + Pyruvate [cytosol]. Galactitol transport via PEP:Pyr PTS, encoded by TRUNC_100__k141_38696_6 and TRUNC_100__k141_38696_7.
- D-Glucosamine [extracellular space] + Phosphoenolpyruvate [cytosol] => D-Glucosamine 6-phosphate [cytosol] + Pyruvate [cytosol]. D-glucosamine transport via PEP:Pyr PTS, encoded by TRUNC_100__k141_38696_6 and TRUNC_100__k141_38696_7.
- D-Glucose [extracellular space] + Phosphoenolpyruvate [cytosol] => D-Glucose 6-phosphate [cytosol] + Pyruvate [cytosol]. D-glucose transport via PEP:Pyr PTS, encoded by TRUNC_100__k141_38696_6 and TRUNC_100__k141_38696_7.
- ATP [cytosol] + L-Glutamine [extracellular space] + H2O [cytosol] => ADP [cytosol] + L-Glutamine [cytosol] + H+ [cytosol] + Phosphate [cytosol]. L-glutamine transport via ABC system (EC 3.6.3.21), encoded by TRUNC_100__k141_10972_51.
- L-Glutamate [extracellular space] + H+ [extracellular space] => L-Glutamate [cytosol] + H+ [cytosol]. L glutamate transport via proton symport  reversible, encoded by TRUNC_100__k141_13204_14.
- L-Glutamate [extracellular space] + Sodium [extracellular space] => L-Glutamate [cytosol] + Sodium [cytosol]. Na+/glutamate symport, encoded by TRUNC_100__k141_13204_14.
- ATP [cytosol] + Glycine betaine [extracellular space] + H2O [cytosol] => ADP [cytosol] + Glycine betaine [cytosol] + H+ [cytosol] + Phosphate [cytosol]. Glycine betaine transport via ABC system, encoded by TRUNC_100__k141_31794_12.
- ATP [cytosol] + Reduced glutathione [extracellular space] + H2O [cytosol] => ADP [cytosol] + Reduced glutathione [cytosol] + H+ [cytosol] + Phosphate [cytosol]. Glutathione transport, encoded by TRUNC_100__k141_40894_25 or (TRUNC_100__k141_56741_10 and TRUNC_100__k141_56741_11).
- Hydrogen sulfide [cytosol] <=> Hydrogen sulfide [extracellular space]. H2s transport (diffusion), spontaneous (no gene).
- ATP [cytosol] + H2O [cytosol] + Bicarbonate [extracellular space] => ADP [cytosol] + H+ [cytosol] + Bicarbonate [cytosol] + Phosphate [cytosol]. Bicarbonate transport via ABC, encoded by TRUNC_100__k141_42448_18 and TRUNC_100__k141_42448_19.
- H+ [periplasm] + Hexadecanoate (n-C16:0) [periplasm] => H+ [cytosol] + Hexadecanoate (n-C16:0) [cytosol]. Hexadecanoate transport via proton symport, no gene assigned.
- D-Mannose [extracellular space] + Phosphoenolpyruvate [cytosol] => D-Mannose 6-phosphate [cytosol] + Pyruvate [cytosol]. D-mannose transport via PEP:Pyr PTS, encoded by TRUNC_100__k141_38696_8 or (TRUNC_100__k141_38696_6 and TRUNC_100__k141_38696_7).
- ATP [cytosol] + H2O [cytosol] + L Methionine S oxide [extracellular space] => ADP [cytosol] + H+ [cytosol] + L Methionine S oxide [cytosol] + Phosphate [cytosol]. L methionine S oxide transport via ABC system, encoded by TRUNC_100__k141_50134_109.
- ATP [cytosol] + H2O [cytosol] + L-Methionine [extracellular space] => ADP [cytosol] + H+ [cytosol] + L-Methionine [cytosol] + Phosphate [cytosol]. L-methionine transport via ABC system, encoded by TRUNC_100__k141_50134_109.
- ATP [cytosol] + H2O [cytosol] + Manganese [extracellular space] => ADP [cytosol] + H+ [cytosol] + Manganese [cytosol] + Phosphate [cytosol]. Manganese transport via ABC system (EC 3.6.3.35), encoded by TRUNC_100__k141_17028_11.
- ATP [cytosol] + H2O [cytosol] + Molybdate [cytosol] => ADP [cytosol] + H+ [cytosol] + Molybdate [extracellular space] + Phosphate [cytosol]. T06232b (EC 3.6.3.29), no gene assigned.
- 4 H+ [cytosol] + Sodium [cytosol] + NADH [cytosol] + Ubiquinone-8 [cytosol] => 3 H+ [periplasm] + Sodium [periplasm] + NAD+ [cytosol] + Ubiquinol-8 [cytosol]. NADH: quinone oxidoreductas, NQR-type, encoded by TRUNC_100__k141_3299_48 and TRUNC_100__k141_3299_49 and TRUNC_100__k141_3299_50 and TRUNC_100__k141_3299_51 and TRUNC_100__k141_3299_52 and TRUNC_100__k141_3299_53.
- ATP [cytosol] + H2O [cytosol] + Nickel [extracellular space] => ADP [cytosol] + H+ [cytosol] + Nickel [cytosol] + Phosphate [cytosol]. Nickel transport via ABC system (EC 3.6.3.24), encoded by TRUNC_100__k141_40894_25 or TRUNC_100__k141_50134_109.
- H+ [periplasm] + Octadecanoate (n-C18:0) [periplasm] => H+ [cytosol] + Octadecanoate (n-C18:0) [cytosol]. Octadecanoate transport via proton symport, encoded by TRUNC_100__k141_40894_9 or TRUNC_100__k141_50134_101.
- H+ [periplasm] + Octadecenoate (n-C18:1) [periplasm] => H+ [cytosol] + Octadecenoate (n-C18:1) [cytosol]. Octadecenoate transport via proton symport, encoded by TRUNC_100__k141_40894_9 or TRUNC_100__k141_50134_101.
- ATP [cytosol] + H2O [cytosol] + Phosphate [extracellular space] => ADP [cytosol] + H+ [cytosol] + 2 Phosphate [cytosol]. Phosphate transport via ABC system (EC 3.6.3.27), encoded by TRUNC_100__k141_29181_39 or (TRUNC_100__k141_29181_37 and TRUNC_100__k141_29181_38 and TRUNC_100__k141_29181_39).
- 3 Sodium [extracellular space] + Phosphate [extracellular space] => 3 Sodium [cytosol] + Phosphate [cytosol]. Phosphate transport in/out via three Na+ symporter, encoded by TRUNC_100__k141_19657_4.
- ATP [cytosol] + H2O [cytosol] + Diphosphate [extracellular space] => ADP [cytosol] + H+ [cytosol] + Phosphate [cytosol] + Diphosphate [cytosol]. Diphosphate transport in via ABC system, encoded by TRUNC_100__k141_29181_39.
- ATP [cytosol] + H2O [cytosol] + Proline-histidine-glutamine tripeptide [extracellular space] => ADP [cytosol] + H+ [cytosol] + Phosphate [cytosol] + Proline-histidine-glutamine tripeptide [cytosol]. Tripeptide Opp3 transport, encoded by TRUNC_100__k141_40894_25 and TRUNC_100__k141_56741_10.
- ATP [cytosol] + H2O [cytosol] + Putrescine [extracellular space] => ADP [cytosol] + H+ [cytosol] + Phosphate [cytosol] + Putrescine [cytosol]. Putrescine transport via ABC system (EC 3.6.3.31), encoded by TRUNC_100__k141_32645_11 or TRUNC_100__k141_32645_12 or (TRUNC_100__k141_32645_11 and TRUNC_100__k141_32645_12) or (TRUNC_100__k141_32645_11 and TRUNC_100__k141_32645_12 and TRUNC_100__k141_32645_9).
- Agmatine [periplasm] + Putrescine [cytosol] <=> Agmatine [cytosol] + Putrescine [periplasm]. Agmatine/putrescine antiporter (periplasm), no gene assigned.
- ATP [cytosol] + H2O [cytosol] + Serine-glutamine-glycine tripeptide [extracellular space] => ADP [cytosol] + H+ [cytosol] + Phosphate [cytosol] + Serine-glutamine-glycine tripeptide [cytosol]. Tripeptide transport, encoded by TRUNC_100__k141_40894_25 and TRUNC_100__k141_56741_10.
- H+ [extracellular space] + Shikimate [extracellular space] => H+ [cytosol] + Shikimate [cytosol]. SKMt2, encoded by TRUNC_100__k141_20443_140.
- ATP [cytosol] + H2O [cytosol] + Spermidine [extracellular space] => ADP [cytosol] + H+ [cytosol] + Phosphate [cytosol] + Spermidine [cytosol]. Spermidine transport via ABC system (EC 3.6.3.31), encoded by TRUNC_100__k141_32645_12 or (TRUNC_100__k141_32645_11 and TRUNC_100__k141_32645_12) or (TRUNC_100__k141_32645_11 and TRUNC_100__k141_32645_12 and TRUNC_100__k141_32645_9).
- Phosphoenolpyruvate [cytosol] + Sucrose [extracellular space] => Pyruvate [cytosol] + Sucrose 6-phosphate [cytosol]. Sucrose transport via PEP:Pyr PTS, encoded by TRUNC_100__k141_38696_6 and TRUNC_100__k141_38696_7.
- ATP [cytosol] + H2O [cytosol] + Sulfate [extracellular space] => ADP [cytosol] + H+ [cytosol] + Phosphate [cytosol] + Sulfate [cytosol]. Sulfate transport via ABC system (EC 3.6.3.25), encoded by TRUNC_100__k141_21507_128 and TRUNC_100__k141_21507_133.
- Sulfur [extracellular space] <=> Sulfur [cytosol]. Sulfur diffusion, spontaneous (no gene).
- ATP [cytosol] + H2O [cytosol] + Taurine [extracellular space] => ADP [cytosol] + H+ [cytosol] + Phosphate [cytosol] + Taurine [cytosol]. Taurine transport via ABC system (EC 3.6.3.36), encoded by TRUNC_100__k141_38121_3 or TRUNC_100__k141_42448_18 or TRUNC_100__k141_42448_19.
- Phosphoenolpyruvate [cytosol] + Trehalose [extracellular space] => Pyruvate [cytosol] + Alpha,alpha'-Trehalose 6-phosphate [cytosol]. Trehalose transport via PEP:Pyr PTS (EC 2.7.1.69), encoded by TRUNC_100__k141_38696_6 and TRUNC_100__k141_38696_7.
- H+ [extracellular space] + Thiosulfate [extracellular space] => H+ [cytosol] + Thiosulfate [cytosol]. Thiosulfate permease, encoded by TRUNC_100__k141_21793_10.
- H+ [extracellular space] + Tetracycline [cytosol] => H+ [cytosol] + Tetracycline [extracellular space]. Tetracyline/H+ Antiport, encoded by TRUNC_100__k141_17028_10.
- ATP [cytosol] + H2O [cytosol] + Zinc [extracellular space] => ADP [cytosol] + H+ [cytosol] + Phosphate [cytosol] + Zinc [cytosol]. Zinc transport via ABC system (EC 3.6.3.5), encoded by TRUNC_100__k141_40894_25.
- R Acetoin [extracellular space] + ATP [cytosol] + H2O [cytosol] => R Acetoin [cytosol] + ADP [cytosol] + H+ [cytosol] + Phosphate [cytosol]. Acetoin transport via ABC system, encoded by TRUNC_100__k141_50134_69 or (TRUNC_100__k141_29874_28 and TRUNC_100__k141_56029_33).
- R Acetoin [cytosol] + ATP [cytosol] + H2O [cytosol] => R Acetoin [extracellular space] + ADP [cytosol] + H+ [cytosol] + Phosphate [cytosol]. Acetoin efflux  via ABC system, encoded by TRUNC_100__k141_29874_28 and TRUNC_100__k141_56029_33.
- ATP [cytosol] + Copper [extracellular space] + H2O [cytosol] => ADP [cytosol] + Copper [cytosol] + H+ [cytosol] + Phosphate [cytosol]. Copper transport via ABC system (EC 3.6.3.4), encoded by TRUNC_100__k141_29181_58.
- ATP [cytosol] + Copper [cytosol] + H2O [cytosol] => ADP [cytosol] + Copper [extracellular space] + H+ [cytosol] + Phosphate [cytosol]. Copper export via ATPase (EC 3.6.3.4), encoded by TRUNC_100__k141_29181_58 or TRUNC_100__k141_42448_40 or (TRUNC_100__k141_29181_58 and TRUNC_100__k141_29181_59).
Boundary reactions, extracellular space, both ways: 4-Hydroxy-benzyl alcohol.
Boundary reactions, extracellular space, leaves the system: Pimelate.